model_r8 (LabFisUFV/lista-GEM): Reactions with no subsystem (part 4 of 5)
Organism: an organism or community that the file does not name
807 reactions and 195 genes.

reaction | equation | compartment | EC | gene rule | PMID
PI phospholipase B (1-18:0, 2-18:2), cell envelope | 1-phosphatidyl-1D-myo-inositol (1-18:0, 2-18:2) + H2O => H+ + linoleate + 1-acylglycerophosphoinositol (18:0) | cell envelope | - | ODQ74378.1 | -
PI 3,5-P2 phosphatase (1-18:0, 2-18:3), cell envelope | 1-phosphatidyl-1D-myo-inositol 3,5-bisphosphate (1-18:0, 2-18:3) + H2O => 1-phosphatidyl-1D-myo-inositol 3-phosphate (1-18:0, 2-18:3) + phosphate | cell envelope | - | ODQ70104.1 | -
PI 3-P phosphatase (1-18:0, 2-18:3), cell envelope | 1-phosphatidyl-1D-myo-inositol 3-phosphate (1-18:0, 2-18:3) + H2O => 1-phosphatidyl-1D-myo-inositol (1-18:0, 2-18:3) + phosphate | cell envelope | - | ODQ70104.1 | -
phosphatidylinositol 4-kinase (1-18:0, 2-18:3), cell envelope | 1-phosphatidyl-1D-myo-inositol (1-18:0, 2-18:3) + ATP => 1-phosphatidyl-1D-myo-inositol 4-phosphate (1-18:0, 2-18:3) + H+ + ADP | cell envelope | - | ODQ73667.1 or ODQ73769.1 | -
PI 4-P 5-kinase (1-18:0, 2-18:3), cell envelope | 1-phosphatidyl-1D-myo-inositol 4-phosphate (1-18:0, 2-18:3) + ATP => 1-phosphatidyl-1D-myo-inositol 4,5-bisphosphate (1-18:0, 2-18:3) + H+ + ADP | cell envelope | - | ODQ74924.1 | -
PI 4,5-P2 phosphatase (1-18:0, 2-18:3), cell envelope | 1-phosphatidyl-1D-myo-inositol 4,5-bisphosphate (1-18:0, 2-18:3) + H2O => 1-phosphatidyl-1D-myo-inositol 4-phosphate (1-18:0, 2-18:3) + phosphate | cell envelope | - | ODQ70104.1 | -
PI 4-P phosphatase (1-18:0, 2-18:3), cell envelope | 1-phosphatidyl-1D-myo-inositol 4-phosphate (1-18:0, 2-18:3) + H2O => 1-phosphatidyl-1D-myo-inositol (1-18:0, 2-18:3) + phosphate | cell envelope | - | ODQ70104.1 | -
PI phospholipase B (1-18:0, 2-18:3), cell envelope | 1-phosphatidyl-1D-myo-inositol (1-18:0, 2-18:3) + H2O => H+ + linolenate + 1-acylglycerophosphoinositol (18:0) | cell envelope | - | ODQ74378.1 | -
PI 3,5-P2 phosphatase (1-16:0, 2-16:1), cell envelope | H2O + 1-phosphatidyl-1D-myo-inositol 3,5-bisphosphate (1-16:0, 2-16:1) => phosphate + 1-phosphatidyl-1D-myo-inositol 3-phosphate (1-16:0, 2-16:1) | cell envelope | - | ODQ70104.1 | -
PI 3-P phosphatase (1-16:0, 2-16:1), cell envelope | H2O + 1-phosphatidyl-1D-myo-inositol 3-phosphate (1-16:0, 2-16:1) => phosphate + 1-phosphatidyl-1D-myo-inositol (1-16:0, 2-16:1) | cell envelope | - | ODQ70104.1 | -
phosphatidylinositol 4-kinase (1-16:0, 2-16:1), cell envelope | ATP + 1-phosphatidyl-1D-myo-inositol (1-16:0, 2-16:1) => H+ + ADP + 1-phosphatidyl-1D-myo-inositol 4-phosphate (1-16:0, 2-16:1) | cell envelope | - | ODQ73667.1 or ODQ73769.1 | -
PI 4-P 5-kinase (1-16:0, 2-16:1), cell envelope | ATP + 1-phosphatidyl-1D-myo-inositol 4-phosphate (1-16:0, 2-16:1) => H+ + ADP + 1-phosphatidyl-1D-myo-inositol 4,5-bisphosphate (1-16:0, 2-16:1) | cell envelope | - | ODQ74924.1 | -
PI 4,5-P2 phosphatase (1-16:0, 2-16:1), cell envelope | H2O + 1-phosphatidyl-1D-myo-inositol 4,5-bisphosphate (1-16:0, 2-16:1) => phosphate + 1-phosphatidyl-1D-myo-inositol 4-phosphate (1-16:0, 2-16:1) | cell envelope | - | ODQ70104.1 | -
PI 4-P phosphatase (1-16:0, 2-16:1), cell envelope | H2O + 1-phosphatidyl-1D-myo-inositol 4-phosphate (1-16:0, 2-16:1) => phosphate + 1-phosphatidyl-1D-myo-inositol (1-16:0, 2-16:1) | cell envelope | - | ODQ70104.1 | -
PI phospholipase B (1-16:0, 2-16:1), cell envelope | H2O + 1-phosphatidyl-1D-myo-inositol (1-16:0, 2-16:1) => H+ + palmitoleate + 1-acylglycerophosphoinositol (16:0) | cell envelope | - | ODQ74378.1 | -
PI 3,5-P2 phosphatase (1-18:0, 2-16:1), cell envelope | H2O + 1-phosphatidyl-1D-myo-inositol 3,5-bisphosphate (1-18:0, 2-16:1) => phosphate + 1-phosphatidyl-1D-myo-inositol 3-phosphate (1-18:0, 2-16:1) | cell envelope | - | ODQ70104.1 | -
PI 3-P phosphatase (1-18:0, 2-16:1), cell envelope | H2O + 1-phosphatidyl-1D-myo-inositol 3-phosphate (1-18:0, 2-16:1) => phosphate + 1-phosphatidyl-1D-myo-inositol (1-18:0, 2-16:1) | cell envelope | - | ODQ70104.1 | -
phosphatidylinositol 4-kinase (1-18:0, 2-16:1), cell envelope | ATP + 1-phosphatidyl-1D-myo-inositol (1-18:0, 2-16:1) => H+ + ADP + 1-phosphatidyl-1D-myo-inositol 4-phosphate (1-18:0, 2-16:1) | cell envelope | - | ODQ73667.1 or ODQ73769.1 | -
PI 4-P 5-kinase (1-18:0, 2-16:1), cell envelope | ATP + 1-phosphatidyl-1D-myo-inositol 4-phosphate (1-18:0, 2-16:1) => H+ + ADP + 1-phosphatidyl-1D-myo-inositol 4,5-bisphosphate (1-18:0, 2-16:1) | cell envelope | - | ODQ74924.1 | -
PI 4,5-P2 phosphatase (1-18:0, 2-16:1), cell envelope | H2O + 1-phosphatidyl-1D-myo-inositol 4,5-bisphosphate (1-18:0, 2-16:1) => phosphate + 1-phosphatidyl-1D-myo-inositol 4-phosphate (1-18:0, 2-16:1) | cell envelope | - | ODQ70104.1 | -
PI 4-P phosphatase (1-18:0, 2-16:1), cell envelope | H2O + 1-phosphatidyl-1D-myo-inositol 4-phosphate (1-18:0, 2-16:1) => phosphate + 1-phosphatidyl-1D-myo-inositol (1-18:0, 2-16:1) | cell envelope | - | ODQ70104.1 | -
PI phospholipase B (1-18:0, 2-16:1), cell envelope | H2O + 1-phosphatidyl-1D-myo-inositol (1-18:0, 2-16:1) => H+ + palmitoleate + 1-acylglycerophosphoinositol (18:0) | cell envelope | - | ODQ74378.1 | -
PI 3-P phosphatase (1-16:0, 2-18:1), Golgi membrane | H2O + 1-phosphatidyl-1D-myo-inositol 3-phosphate (1-16:0, 2-18:1) => phosphate + 1-phosphatidyl-1D-myo-inositol (1-16:0, 2-18:1) | Golgi membrane | - | ODQ70104.1 | -
phosphatidylinositol 4-kinase (1-16:0, 2-18:1), Golgi membrane | ATP + 1-phosphatidyl-1D-myo-inositol (1-16:0, 2-18:1) => H+ + ADP + 1-phosphatidyl-1D-myo-inositol 4-phosphate (1-16:0, 2-18:1) | Golgi membrane | - | ODQ73667.1 and ODQ73769.1 | -
PI 4-P phosphatase (1-16:0, 2-18:1), Golgi membrane | H2O + 1-phosphatidyl-1D-myo-inositol 4-phosphate (1-16:0, 2-18:1) => phosphate + 1-phosphatidyl-1D-myo-inositol (1-16:0, 2-18:1) | Golgi membrane | - | ODQ76137.1 | -
PI 3-P phosphatase (1-16:0, 2-18:2), Golgi membrane | 1-phosphatidyl-1D-myo-inositol 3-phosphate (1-16:0, 2-18:2) + H2O => 1-phosphatidyl-1D-myo-inositol (1-16:0, 2-18:2) + phosphate | Golgi membrane | - | ODQ70104.1 | -
phosphatidylinositol 4-kinase (1-16:0, 2-18:2), Golgi membrane | 1-phosphatidyl-1D-myo-inositol (1-16:0, 2-18:2) + ATP => 1-phosphatidyl-1D-myo-inositol 4-phosphate (1-16:0, 2-18:2) + H+ + ADP | Golgi membrane | - | ODQ73667.1 and ODQ73769.1 | -
PI 4-P phosphatase (1-16:0, 2-18:2), Golgi membrane | 1-phosphatidyl-1D-myo-inositol 4-phosphate (1-16:0, 2-18:2) + H2O => 1-phosphatidyl-1D-myo-inositol (1-16:0, 2-18:2) + phosphate | Golgi membrane | - | ODQ76137.1 | -
PI 3-P phosphatase (1-16:0, 2-18:3), Golgi membrane | 1-phosphatidyl-1D-myo-inositol 3-phosphate (1-16:0, 2-18:3) + H2O => 1-phosphatidyl-1D-myo-inositol (1-16:0, 2-18:3) + phosphate | Golgi membrane | - | ODQ70104.1 | -
phosphatidylinositol 4-kinase (1-16:0, 2-18:3), Golgi membrane | 1-phosphatidyl-1D-myo-inositol (1-16:0, 2-18:3) + ATP => 1-phosphatidyl-1D-myo-inositol 4-phosphate (1-16:0, 2-18:3) + H+ + ADP | Golgi membrane | - | ODQ73667.1 and ODQ73769.1 | -
PI 4-P phosphatase (1-16:0, 2-18:3), Golgi membrane | 1-phosphatidyl-1D-myo-inositol 4-phosphate (1-16:0, 2-18:3) + H2O => 1-phosphatidyl-1D-myo-inositol (1-16:0, 2-18:3) + phosphate | Golgi membrane | - | ODQ76137.1 | -
PI 3-P phosphatase (1-18:0, 2-18:1), Golgi membrane | H2O + 1-phosphatidyl-1D-myo-inositol 3-phosphate (1-18:0, 2-18:1) => phosphate + 1-phosphatidyl-1D-myo-inositol (1-18:0, 2-18:1) | Golgi membrane | - | ODQ70104.1 | -
phosphatidylinositol 4-kinase (1-18:0, 2-18:1), Golgi membrane | ATP + 1-phosphatidyl-1D-myo-inositol (1-18:0, 2-18:1) => H+ + ADP + 1-phosphatidyl-1D-myo-inositol 4-phosphate (1-18:0, 2-18:1) | Golgi membrane | - | ODQ73667.1 and ODQ73769.1 | -
PI 4-P phosphatase (1-18:0, 2-18:1), Golgi membrane | H2O + 1-phosphatidyl-1D-myo-inositol 4-phosphate (1-18:0, 2-18:1) => phosphate + 1-phosphatidyl-1D-myo-inositol (1-18:0, 2-18:1) | Golgi membrane | - | ODQ76137.1 | -
PI 3-P phosphatase (1-18:0, 2-18:2), Golgi membrane | 1-phosphatidyl-1D-myo-inositol 3-phosphate (1-18:0, 2-18:2) + H2O => 1-phosphatidyl-1D-myo-inositol (1-18:0, 2-18:2) + phosphate | Golgi membrane | - | ODQ70104.1 | -
phosphatidylinositol 4-kinase (1-18:0, 2-18:2), Golgi membrane | 1-phosphatidyl-1D-myo-inositol (1-18:0, 2-18:2) + ATP => 1-phosphatidyl-1D-myo-inositol 4-phosphate (1-18:0, 2-18:2) + H+ + ADP | Golgi membrane | - | ODQ73667.1 and ODQ73769.1 | -
PI 4-P phosphatase (1-18:0, 2-18:2), Golgi membrane | 1-phosphatidyl-1D-myo-inositol 4-phosphate (1-18:0, 2-18:2) + H2O => 1-phosphatidyl-1D-myo-inositol (1-18:0, 2-18:2) + phosphate | Golgi membrane | - | ODQ76137.1 | -
PI 3-P phosphatase (1-18:0, 2-18:3), Golgi membrane | 1-phosphatidyl-1D-myo-inositol 3-phosphate (1-18:0, 2-18:3) + H2O => 1-phosphatidyl-1D-myo-inositol (1-18:0, 2-18:3) + phosphate | Golgi membrane | - | ODQ70104.1 | -
phosphatidylinositol 4-kinase (1-18:0, 2-18:3), Golgi membrane | 1-phosphatidyl-1D-myo-inositol (1-18:0, 2-18:3) + ATP => 1-phosphatidyl-1D-myo-inositol 4-phosphate (1-18:0, 2-18:3) + H+ + ADP | Golgi membrane | - | ODQ73667.1 and ODQ73769.1 | -
PI 4-P phosphatase (1-18:0, 2-18:3), Golgi membrane | 1-phosphatidyl-1D-myo-inositol 4-phosphate (1-18:0, 2-18:3) + H2O => 1-phosphatidyl-1D-myo-inositol (1-18:0, 2-18:3) + phosphate | Golgi membrane | - | ODQ76137.1 | -
PI 3-P phosphatase (1-16:0, 2-16:1), Golgi membrane | H2O + 1-phosphatidyl-1D-myo-inositol 3-phosphate (1-16:0, 2-16:1) => phosphate + 1-phosphatidyl-1D-myo-inositol (1-16:0, 2-16:1) | Golgi membrane | - | ODQ70104.1 | -
phosphatidylinositol 4-kinase (1-16:0, 2-16:1), Golgi membrane | ATP + 1-phosphatidyl-1D-myo-inositol (1-16:0, 2-16:1) => H+ + ADP + 1-phosphatidyl-1D-myo-inositol 4-phosphate (1-16:0, 2-16:1) | Golgi membrane | - | ODQ73667.1 and ODQ73769.1 | -
PI 4-P phosphatase (1-16:0, 2-16:1), Golgi membrane | H2O + 1-phosphatidyl-1D-myo-inositol 4-phosphate (1-16:0, 2-16:1) => phosphate + 1-phosphatidyl-1D-myo-inositol (1-16:0, 2-16:1) | Golgi membrane | - | ODQ76137.1 | -
PI 3-P phosphatase (1-18:0, 2-16:1), Golgi membrane | H2O + 1-phosphatidyl-1D-myo-inositol 3-phosphate (1-18:0, 2-16:1) => phosphate + 1-phosphatidyl-1D-myo-inositol (1-18:0, 2-16:1) | Golgi membrane | - | ODQ70104.1 | -
phosphatidylinositol 4-kinase (1-18:0, 2-16:1), Golgi membrane | ATP + 1-phosphatidyl-1D-myo-inositol (1-18:0, 2-16:1) => H+ + ADP + 1-phosphatidyl-1D-myo-inositol 4-phosphate (1-18:0, 2-16:1) | Golgi membrane | - | ODQ73667.1 and ODQ73769.1 | -
PI 4-P phosphatase (1-18:0, 2-16:1), Golgi membrane | H2O + 1-phosphatidyl-1D-myo-inositol 4-phosphate (1-18:0, 2-16:1) => phosphate + 1-phosphatidyl-1D-myo-inositol (1-18:0, 2-16:1) | Golgi membrane | - | ODQ76137.1 | -
PI 4-P phosphatase (1-16:0, 2-18:1), endoplasmic reticulum membrane | H2O + 1-phosphatidyl-1D-myo-inositol 4-phosphate (1-16:0, 2-18:1) => phosphate + 1-phosphatidyl-1D-myo-inositol (1-16:0, 2-18:1) | endoplasmic reticulum membrane | - | ODQ70104.1 | -
PI 4-P phosphatase (1-16:0, 2-18:2), endoplasmic reticulum membrane | 1-phosphatidyl-1D-myo-inositol 4-phosphate (1-16:0, 2-18:2) + H2O => 1-phosphatidyl-1D-myo-inositol (1-16:0, 2-18:2) + phosphate | endoplasmic reticulum membrane | - | ODQ70104.1 | -
PI 4-P phosphatase (1-16:0, 2-18:3), endoplasmic reticulum membrane | 1-phosphatidyl-1D-myo-inositol 4-phosphate (1-16:0, 2-18:3) + H2O => 1-phosphatidyl-1D-myo-inositol (1-16:0, 2-18:3) + phosphate | endoplasmic reticulum membrane | - | ODQ70104.1 | -
PI 4-P phosphatase (1-18:0, 2-18:1), endoplasmic reticulum membrane | H2O + 1-phosphatidyl-1D-myo-inositol 4-phosphate (1-18:0, 2-18:1) => phosphate + 1-phosphatidyl-1D-myo-inositol (1-18:0, 2-18:1) | endoplasmic reticulum membrane | - | ODQ70104.1 | -
PI 4-P phosphatase (1-18:0, 2-18:2), endoplasmic reticulum membrane | 1-phosphatidyl-1D-myo-inositol 4-phosphate (1-18:0, 2-18:2) + H2O => 1-phosphatidyl-1D-myo-inositol (1-18:0, 2-18:2) + phosphate | endoplasmic reticulum membrane | - | ODQ70104.1 | -
PI 4-P phosphatase (1-18:0, 2-18:3), endoplasmic reticulum membrane | 1-phosphatidyl-1D-myo-inositol 4-phosphate (1-18:0, 2-18:3) + H2O => 1-phosphatidyl-1D-myo-inositol (1-18:0, 2-18:3) + phosphate | endoplasmic reticulum membrane | - | ODQ70104.1 | -
PI 4-P phosphatase (1-16:0, 2-16:1), endoplasmic reticulum membrane | H2O + 1-phosphatidyl-1D-myo-inositol 4-phosphate (1-16:0, 2-16:1) => phosphate + 1-phosphatidyl-1D-myo-inositol (1-16:0, 2-16:1) | endoplasmic reticulum membrane | - | ODQ70104.1 | -
PI 4-P phosphatase (1-18:0, 2-16:1), endoplasmic reticulum membrane | H2O + 1-phosphatidyl-1D-myo-inositol 4-phosphate (1-18:0, 2-16:1) => phosphate + 1-phosphatidyl-1D-myo-inositol (1-18:0, 2-16:1) | endoplasmic reticulum membrane | - | ODQ70104.1 | -
PS decarboxylase (1-16:0, 2-18:1), mitochondrial membrane | H+ + phosphatidyl-L-serine (1-16:0, 2-18:1) => CO2 + phosphatidylethanolamine (1-16:0, 2-18:1) | mitochondrial membrane | - | ODQ74415.1 | -
PS decarboxylase (1-16:0, 2-18:2), mitochondrial membrane | phosphatidyl-L-serine (1-16:0, 2-18:2) + H+ => phosphatidylethanolamine (1-16:0, 2-18:2) + CO2 | mitochondrial membrane | - | ODQ74415.1 | -
PS decarboxylase (1-16:0, 2-18:3), mitochondrial membrane | phosphatidyl-L-serine (1-16:0, 2-18:3) + H+ => phosphatidylethanolamine (1-16:0, 2-18:3) + CO2 | mitochondrial membrane | - | ODQ74415.1 | -
PS decarboxylase (1-18:0, 2-18:1), mitochondrial membrane | H+ + phosphatidyl-L-serine (1-18:0, 2-18:1) => CO2 + phosphatidylethanolamine (1-18:0, 2-18:1) | mitochondrial membrane | - | ODQ74415.1 | -
PS decarboxylase (1-18:0, 2-18:2), mitochondrial membrane | phosphatidyl-L-serine (1-18:0, 2-18:2) + H+ => phosphatidylethanolamine (1-18:0, 2-18:2) + CO2 | mitochondrial membrane | - | ODQ74415.1 | -
PS decarboxylase (1-18:0, 2-18:3), mitochondrial membrane | phosphatidyl-L-serine (1-18:0, 2-18:3) + H+ => phosphatidylethanolamine (1-18:0, 2-18:3) + CO2 | mitochondrial membrane | - | ODQ74415.1 | -
PS decarboxylase (1-16:0, 2-16:1), mitochondrial membrane | H+ + phosphatidyl-L-serine (1-16:0, 2-16:1) => CO2 + phosphatidylethanolamine (1-16:0, 2-16:1) | mitochondrial membrane | - | ODQ74415.1 | -
PS decarboxylase (1-18:0, 2-16:1), mitochondrial membrane | H+ + phosphatidyl-L-serine (1-18:0, 2-16:1) => CO2 + phosphatidylethanolamine (1-18:0, 2-16:1) | mitochondrial membrane | - | ODQ74415.1 | -
PS decarboxylase (1-16:0, 2-18:1), vacuolar membrane | H+ + phosphatidyl-L-serine (1-16:0, 2-18:1) => CO2 + phosphatidylethanolamine (1-16:0, 2-18:1) | vacuolar membrane | - | ODQ73906.1 | -
PS decarboxylase (1-16:0, 2-18:2), vacuolar membrane | phosphatidyl-L-serine (1-16:0, 2-18:2) + H+ => phosphatidylethanolamine (1-16:0, 2-18:2) + CO2 | vacuolar membrane | - | ODQ73906.1 | -
PS decarboxylase (1-16:0, 2-18:3), vacuolar membrane | phosphatidyl-L-serine (1-16:0, 2-18:3) + H+ => phosphatidylethanolamine (1-16:0, 2-18:3) + CO2 | vacuolar membrane | - | ODQ73906.1 | -
PS decarboxylase (1-18:0, 2-18:1), vacuolar membrane | H+ + phosphatidyl-L-serine (1-18:0, 2-18:1) => CO2 + phosphatidylethanolamine (1-18:0, 2-18:1) | vacuolar membrane | - | ODQ73906.1 | -
PS decarboxylase (1-18:0, 2-18:2), vacuolar membrane | phosphatidyl-L-serine (1-18:0, 2-18:2) + H+ => phosphatidylethanolamine (1-18:0, 2-18:2) + CO2 | vacuolar membrane | - | ODQ73906.1 | -
PS decarboxylase (1-18:0, 2-18:3), vacuolar membrane | phosphatidyl-L-serine (1-18:0, 2-18:3) + H+ => phosphatidylethanolamine (1-18:0, 2-18:3) + CO2 | vacuolar membrane | - | ODQ73906.1 | -
PS decarboxylase (1-16:0, 2-16:1), vacuolar membrane | H+ + phosphatidyl-L-serine (1-16:0, 2-16:1) => CO2 + phosphatidylethanolamine (1-16:0, 2-16:1) | vacuolar membrane | - | ODQ73906.1 | -
PS decarboxylase (1-18:0, 2-16:1), vacuolar membrane | H+ + phosphatidyl-L-serine (1-18:0, 2-16:1) => CO2 + phosphatidylethanolamine (1-18:0, 2-16:1) | vacuolar membrane | - | ODQ73906.1 | -
PS phospholipase B (1-16:0, 2-18:1), cell envelope | H2O + phosphatidyl-L-serine (1-16:0, 2-18:1) => H+ + oleate + 1-acylglycerophosphoserine (16:0) | cell envelope | - | ODQ74378.1 | -
LPS phospholipase B (16:0), cell envelope | H2O + 1-acylglycerophosphoserine (16:0) => H+ + palmitate + sn-glycero-3-phosphoserine | cell envelope | - | ODQ74378.1 | -
PS phospholipase B (1-16:0, 2-18:2), cell envelope | H2O + phosphatidyl-L-serine (1-16:0, 2-18:2) => H+ + linoleate + 1-acylglycerophosphoserine (16:0) | cell envelope | - | ODQ74378.1 | -
PS phospholipase B (1-16:0, 2-18:3), cell envelope | H2O + phosphatidyl-L-serine (1-16:0, 2-18:3) => H+ + linolenate + 1-acylglycerophosphoserine (16:0) | cell envelope | - | ODQ74378.1 | -
PS phospholipase B (1-18:0, 2-18:1), cell envelope | H2O + phosphatidyl-L-serine (1-18:0, 2-18:1) => H+ + oleate + 1-acylglycerophosphoserine (18:0) | cell envelope | - | ODQ74378.1 | -
LPS phospholipase B (18:0), cell envelope | H2O + 1-acylglycerophosphoserine (18:0) => H+ + stearate + sn-glycero-3-phosphoserine | cell envelope | - | ODQ74378.1 | -
PS phospholipase B (1-18:0, 2-18:2), cell envelope | H2O + phosphatidyl-L-serine (1-18:0, 2-18:2) => H+ + linoleate + 1-acylglycerophosphoserine (18:0) | cell envelope | - | ODQ74378.1 | -
PS phospholipase B (1-18:0, 2-18:3), cell envelope | H2O + phosphatidyl-L-serine (1-18:0, 2-18:3) => H+ + linolenate + 1-acylglycerophosphoserine (18:0) | cell envelope | - | ODQ74378.1 | -
PS phospholipase B (1-16:0, 2-16:1), cell envelope | H2O + phosphatidyl-L-serine (1-16:0, 2-16:1) => H+ + palmitoleate + 1-acylglycerophosphoserine (16:0) | cell envelope | - | ODQ74378.1 | -
PS phospholipase B (1-18:0, 2-16:1), cell envelope | H2O + phosphatidyl-L-serine (1-18:0, 2-16:1) => H+ + palmitoleate + 1-acylglycerophosphoserine (18:0) | cell envelope | - | ODQ74378.1 | -
palmitate [cytoplasmcell envelope] SLIME rxn | palmitate => 1.2644 fatty acid backbone + 0.25642 C16:0 chain | cytoplasm | - | - | -
lipid backbone pseudoreaction | 0.00257 ergosterol [cytoplasm] + 0.0030524 1-phosphatidyl-1D-myo-inositol backbone [cytoplasm] + 0.00771 fatty acid backbone [cytoplasm] + 0.016346 phosphatidylcholine backbone [cytoplasm] + 0.0069035 phosphatidylethanolamine backbone [cytoplasm] + 0.16911 triglyceride backbone [cytoplasm] + 0.00048496 phosphatidyl-L-serine backbone [endoplasmic reticulum membrane] + 0.01799 diglyceride backbone [cytoplasm] + 5.7054e-05 phosphatidylglycerol backbone [mitochondrial membrane] => lipid backbone [cytoplasm] | several | - | - | -
lipid pseudoreaction - merge | lipid backbone + lipid chain => lipid | cytoplasm | - | - | -
lipid chain pseudoreaction | 0.0038487 C18:2 chain + 0.000452786 C18:3 chain + 0.0808242 C16:0 chain + 0.00837633 C18:0 chain + 0.0975769 C18:1 chain + 0.0076974 C16:1 chain => lipid chain | cytoplasm | - | - | -
stearate [cytoplasmcell envelope] SLIME rxn | stearate => 1.2925 fatty acid backbone + 0.28448 C18:0 chain | cytoplasm | - | - | -
oleate [cytoplasmcell envelope] SLIME rxn | oleate => 1.2905 fatty acid backbone + 0.28246 C18:1 chain | cytoplasm | - | - | -
linoleate [cytoplasmcell envelope] SLIME rxn | linoleate => 0.28044 C18:2 chain + 1.2884 fatty acid backbone | cytoplasm | - | - | -
linolenate [cytoplasmcell envelope] SLIME rxn | linolenate => 0.27843 C18:3 chain + 1.2864 fatty acid backbone | cytoplasm | - | - | -
palmitoleate [cytoplasmcell envelope] SLIME rxn | palmitoleate => 1.2624 fatty acid backbone + 0.2544 C16:1 chain | cytoplasm | - | - | -
4-aminobenzoate synthase | 4-amino-4-deoxychorismate => H+ + pyruvate + 4-aminobenzoate | cytoplasm | 4.1.3.38 | ODQ70686.1 | -
bicarbonate formation | CO2 + H2O <=> bicarbonate + H+ | cytoplasm | - | ODQ71959.1 | -
ATP:L-threonyl,bicarbonate adenylyltransferase | ATP + bicarbonate + L-threonine => diphosphate + H2O + L-Threonylcarbamoyladenylate | cytoplasm | 2.7.7.87 | ODQ69895.1 | -
L-glutamate 5-semialdehyde dehydratase | L-glutamic 5-semialdehyde <=> 1-pyrroline-5-carboxylate + H+ + H2O | cytoplasm | - | - | -
pyrimidine phosphatase | 5-amino-6-(5-phosphoribitylamino)uracil + H2O => 5-amino-6-(D-ribitylamino)uracil + phosphate | cytoplasm | - | - | -
levoglucosan kinase | ATP + levoglucosan => ADP + D-glucose 6-phosphate + H+ | cytoplasm | - | - | -
1-acyl-sn-glycerol-3-phosphate acyltransferase (1-16:0, 2-18:1), endoplasmic reticulum membrane | oleoyl-CoA + 1-acyl-sn-glycerol 3-phosphate (16:0) => CoA + phosphatidate (1-16:0, 2-18:1) | endoplasmic reticulum membrane | - | ODQ69760.1 or ODQ75695.1 | -
CDP-diacylglycerol synthase (1-16:0, 2-18:1), endoplasmic reticulum membrane | H+ + phosphatidate (1-16:0, 2-18:1) + CTP <=> diphosphate + CDP-diacylglycerol (1-16:0, 2-18:1) | endoplasmic reticulum membrane | - | ODQ69519.1 | -
PI synthase (1-16:0, 2-18:1), endoplasmic reticulum membrane | CDP-diacylglycerol (1-16:0, 2-18:1) + myo-inositol => H+ + CMP + 1-phosphatidyl-1D-myo-inositol (1-16:0, 2-18:1) | endoplasmic reticulum membrane | - | ODQ70685.1 | -
PS synthase (1-16:0, 2-18:1), endoplasmic reticulum membrane | CDP-diacylglycerol (1-16:0, 2-18:1) + L-serine => H+ + CMP + phosphatidyl-L-serine (1-16:0, 2-18:1) | endoplasmic reticulum membrane | - | ODQ70117.1 | -
PA phosphatase (1-16:0, 2-18:1), endoplasmic reticulum membrane | H2O + phosphatidate (1-16:0, 2-18:1) => phosphate + diglyceride (1-16:0, 2-18:1) | endoplasmic reticulum membrane | - | ODQ71343.1 | -
cholinephosphotransferase (1-16:0, 2-18:1), endoplasmic reticulum membrane | diglyceride (1-16:0, 2-18:1) + CDP-choline => H+ + CMP + phosphatidylcholine (1-16:0, 2-18:1) | endoplasmic reticulum membrane | - | ODQ70889.1 | -
PC (1-16:0, 2-18:1) diacylglycerol (1-16:0, 2-18:1) acyltransferase, endoplasmic reticulum membrane | diglyceride (1-16:0, 2-18:1) + phosphatidylcholine (1-16:0, 2-18:1) <=> triglyceride (1-16:0, 2-18:1, 3-18:1) + 1-acylglycerophosphocholine (16:0) | endoplasmic reticulum membrane | - | ODQ73763.1 | -
PC (1-18:0, 2-18:1) diacylglycerol (1-16:0, 2-18:1) acyltransferase, endoplasmic reticulum membrane | diglyceride (1-16:0, 2-18:1) + phosphatidylcholine (1-18:0, 2-18:1) <=> triglyceride (1-16:0, 2-18:1, 3-18:1) + 1-acylglycerophosphocholine (18:0) | endoplasmic reticulum membrane | - | ODQ73763.1 | -
PE (1-16:0, 2-18:1) diacylglycerol (1-16:0, 2-18:1) acyltransferase, endoplasmic reticulum membrane | diglyceride (1-16:0, 2-18:1) + phosphatidylethanolamine (1-16:0, 2-18:1) <=> triglyceride (1-16:0, 2-18:1, 3-18:1) + 1-acylglycerophosphoethanolamine (16:0) | endoplasmic reticulum membrane | - | ODQ73763.1 | -
PE (1-18:0, 2-18:1) diacylglycerol (1-16:0, 2-18:1) acyltransferase, endoplasmic reticulum membrane | diglyceride (1-16:0, 2-18:1) + phosphatidylethanolamine (1-18:0, 2-18:1) <=> triglyceride (1-16:0, 2-18:1, 3-18:1) + 1-acylglycerophosphoethanolamine (18:0) | endoplasmic reticulum membrane | - | ODQ73763.1 | -
PE (1-18:0, 2-18:2) diacylglycerol (1-16:0, 2-18:1) acyltransferase, endoplasmic reticulum membrane | phosphatidylethanolamine (1-18:0, 2-18:2) + diglyceride (1-16:0, 2-18:1) <=> triglyceride (1-16:0, 2-18:1, 3-18:2) + 1-acylglycerophosphoethanolamine (18:0) | endoplasmic reticulum membrane | - | ODQ73763.1 | -
PC (1-16:0, 2-18:2) diacylglycerol (1-16:0, 2-18:1) acyltransferase, endoplasmic reticulum membrane | phosphatidylcholine (1-16:0, 2-18:2) + diglyceride (1-16:0, 2-18:1) <=> triglyceride (1-16:0, 2-18:1, 3-18:2) + 1-acylglycerophosphocholine (16:0) | endoplasmic reticulum membrane | - | ODQ73763.1 | -
PC (1-18:0, 2-18:2) diacylglycerol (1-16:0, 2-18:1) acyltransferase, endoplasmic reticulum membrane | phosphatidylcholine (1-18:0, 2-18:2) + diglyceride (1-16:0, 2-18:1) <=> triglyceride (1-16:0, 2-18:1, 3-18:2) + 1-acylglycerophosphocholine (18:0) | endoplasmic reticulum membrane | - | ODQ73763.1 | -
PE (1-16:0, 2-18:2) diacylglycerol (1-16:0, 2-18:1) acyltransferase, endoplasmic reticulum membrane | phosphatidylethanolamine (1-16:0, 2-18:2) + diglyceride (1-16:0, 2-18:1) <=> triglyceride (1-16:0, 2-18:1, 3-18:2) + 1-acylglycerophosphoethanolamine (16:0) | endoplasmic reticulum membrane | - | ODQ73763.1 | -
PE (1-16:0, 2-18:3) diacylglycerol (1-16:0, 2-18:1) acyltransferase, endoplasmic reticulum membrane | phosphatidylethanolamine (1-16:0, 2-18:3) + diglyceride (1-16:0, 2-18:1) <=> triglyceride (1-16:0, 2-18:1, 3-18:3) + 1-acylglycerophosphoethanolamine (16:0) | endoplasmic reticulum membrane | - | ODQ73763.1 | -
PC (1-16:0, 2-18:3) diacylglycerol (1-16:0, 2-18:1) acyltransferase, endoplasmic reticulum membrane | phosphatidylcholine (1-16:0, 2-18:3) + diglyceride (1-16:0, 2-18:1) <=> triglyceride (1-16:0, 2-18:1, 3-18:3) + 1-acylglycerophosphocholine (16:0) | endoplasmic reticulum membrane | - | ODQ73763.1 | -
PC (1-18:0, 2-18:3) diacylglycerol (1-16:0, 2-18:1) acyltransferase, endoplasmic reticulum membrane | phosphatidylcholine (1-18:0, 2-18:3) + diglyceride (1-16:0, 2-18:1) <=> triglyceride (1-16:0, 2-18:1, 3-18:3) + 1-acylglycerophosphocholine (18:0) | endoplasmic reticulum membrane | - | ODQ73763.1 | -
PE (1-18:0, 2-18:3) diacylglycerol (1-16:0, 2-18:1) acyltransferase, endoplasmic reticulum membrane | phosphatidylethanolamine (1-18:0, 2-18:3) + diglyceride (1-16:0, 2-18:1) <=> triglyceride (1-16:0, 2-18:1, 3-18:3) + 1-acylglycerophosphoethanolamine (18:0) | endoplasmic reticulum membrane | - | ODQ73763.1 | -
PE (1-18:0, 2-18:2) diacylglycerol (1-16:0, 2-18:2) acyltransferase, endoplasmic reticulum membrane | diglyceride (1-16:0, 2-18:2) + phosphatidylethanolamine (1-18:0, 2-18:2) <=> triglyceride (1-16:0, 2-18:2, 3-18:2) + 1-acylglycerophosphoethanolamine (18:0) | endoplasmic reticulum membrane | - | ODQ73763.1 | -
PC (1-16:0, 2-18:2) diacylglycerol (1-16:0, 2-18:2) acyltransferase, endoplasmic reticulum membrane | diglyceride (1-16:0, 2-18:2) + phosphatidylcholine (1-16:0, 2-18:2) <=> triglyceride (1-16:0, 2-18:2, 3-18:2) + 1-acylglycerophosphocholine (16:0) | endoplasmic reticulum membrane | - | ODQ73763.1 | -
PC (1-18:0, 2-18:2) diacylglycerol (1-16:0, 2-18:2) acyltransferase, endoplasmic reticulum membrane | diglyceride (1-16:0, 2-18:2) + phosphatidylcholine (1-18:0, 2-18:2) <=> triglyceride (1-16:0, 2-18:2, 3-18:2) + 1-acylglycerophosphocholine (18:0) | endoplasmic reticulum membrane | - | ODQ73763.1 | -
PE (1-16:0, 2-18:2) diacylglycerol (1-16:0, 2-18:2) acyltransferase, endoplasmic reticulum membrane | diglyceride (1-16:0, 2-18:2) + phosphatidylethanolamine (1-16:0, 2-18:2) <=> triglyceride (1-16:0, 2-18:2, 3-18:2) + 1-acylglycerophosphoethanolamine (16:0) | endoplasmic reticulum membrane | - | ODQ73763.1 | -
PE (1-16:0, 2-18:3) diacylglycerol (1-16:0, 2-18:2) acyltransferase, endoplasmic reticulum membrane | diglyceride (1-16:0, 2-18:2) + phosphatidylethanolamine (1-16:0, 2-18:3) <=> triglyceride (1-16:0, 2-18:2, 3-18:3) + 1-acylglycerophosphoethanolamine (16:0) | endoplasmic reticulum membrane | - | ODQ73763.1 | -
PC (1-16:0, 2-18:3) diacylglycerol (1-16:0, 2-18:2) acyltransferase, endoplasmic reticulum membrane | diglyceride (1-16:0, 2-18:2) + phosphatidylcholine (1-16:0, 2-18:3) <=> triglyceride (1-16:0, 2-18:2, 3-18:3) + 1-acylglycerophosphocholine (16:0) | endoplasmic reticulum membrane | - | ODQ73763.1 | -
PC (1-18:0, 2-18:3) diacylglycerol (1-16:0, 2-18:2) acyltransferase, endoplasmic reticulum membrane | diglyceride (1-16:0, 2-18:2) + phosphatidylcholine (1-18:0, 2-18:3) <=> triglyceride (1-16:0, 2-18:2, 3-18:3) + 1-acylglycerophosphocholine (18:0) | endoplasmic reticulum membrane | - | ODQ73763.1 | -
PE (1-18:0, 2-18:3) diacylglycerol (1-16:0, 2-18:2) acyltransferase, endoplasmic reticulum membrane | diglyceride (1-16:0, 2-18:2) + phosphatidylethanolamine (1-18:0, 2-18:3) <=> triglyceride (1-16:0, 2-18:2, 3-18:3) + 1-acylglycerophosphoethanolamine (18:0) | endoplasmic reticulum membrane | - | ODQ73763.1 | -
PE (1-18:0, 2-18:3) diacylglycerol (1-16:0, 2-18:3) acyltransferase, endoplasmic reticulum membrane | diglyceride (1-16:0, 2-18:3) + phosphatidylethanolamine (1-18:0, 2-18:3) <=> triglyceride (1-16:0, 2-18:3, 3-18:3) + 1-acylglycerophosphoethanolamine (18:0) | endoplasmic reticulum membrane | - | ODQ73763.1 | -
PC (1-16:0, 2-18:3) diacylglycerol (1-16:0, 2-18:3) acyltransferase, endoplasmic reticulum membrane | diglyceride (1-16:0, 2-18:3) + phosphatidylcholine (1-16:0, 2-18:3) <=> triglyceride (1-16:0, 2-18:3, 3-18:3) + 1-acylglycerophosphocholine (16:0) | endoplasmic reticulum membrane | - | ODQ73763.1 | -
PC (1-18:0, 2-18:3) diacylglycerol (1-16:0, 2-18:3) acyltransferase, endoplasmic reticulum membrane | diglyceride (1-16:0, 2-18:3) + phosphatidylcholine (1-18:0, 2-18:3) <=> triglyceride (1-16:0, 2-18:3, 3-18:3) + 1-acylglycerophosphocholine (18:0) | endoplasmic reticulum membrane | - | ODQ73763.1 | -
PE (1-16:0, 2-18:3) diacylglycerol (1-16:0, 2-18:3) acyltransferase, endoplasmic reticulum membrane | diglyceride (1-16:0, 2-18:3) + phosphatidylethanolamine (1-16:0, 2-18:3) <=> triglyceride (1-16:0, 2-18:3, 3-18:3) + 1-acylglycerophosphoethanolamine (16:0) | endoplasmic reticulum membrane | - | ODQ73763.1 | -
LPC phospholipase B (18:0), endoplasmic reticulum membrane | H2O + 1-acylglycerophosphocholine (18:0) => H+ + stearate + sn-glycero-3-phosphocholine | endoplasmic reticulum membrane | - | ODQ72933.1 | -
fatty-acid--CoA ligase (stearate), endoplasmic reticulum membrane | CoA + ATP + stearate <=> stearoyl-CoA + AMP + diphosphate | endoplasmic reticulum membrane | - | ODQ70571.1 | -
diacylglycerol acyltransferase (1-16:0, 2-18:1, 3-18:0), endoplasmic reticulum membrane | stearoyl-CoA + diglyceride (1-16:0, 2-18:1) => CoA + triglyceride (1-16:0, 2-18:1, 3-18:0) | endoplasmic reticulum membrane | - | ODQ70106.1 or ODQ75508.1 | -
diacylglycerol acyltransferase (1-16:0, 2-18:2, 3-18:0), endoplasmic reticulum membrane | diglyceride (1-16:0, 2-18:2) + stearoyl-CoA => triglyceride (1-16:0, 2-18:2, 3-18:0) + CoA | endoplasmic reticulum membrane | - | ODQ70106.1 or ODQ75508.1 | -
diacylglycerol acyltransferase (1-16:0, 2-18:3, 3-18:0), endoplasmic reticulum membrane | diglyceride (1-16:0, 2-18:3) + stearoyl-CoA => triglyceride (1-16:0, 2-18:3, 3-18:0) + CoA | endoplasmic reticulum membrane | - | ODQ70106.1 or ODQ75508.1 | -
diacylglycerol acyltransferase (1-18:0, 2-18:1, 3-18:0), endoplasmic reticulum membrane | stearoyl-CoA + diglyceride (1-18:0, 2-18:1) => CoA + triglyceride (1-18:0, 2-18:1, 3-18:0) | endoplasmic reticulum membrane | - | ODQ70106.1 or ODQ75508.1 | -
diacylglycerol acyltransferase (1-18:0, 2-18:2, 3-18:0), endoplasmic reticulum membrane | diglyceride (1-18:0, 2-18:2) + stearoyl-CoA => triglyceride (1-18:0, 2-18:2, 3-18:0) + CoA | endoplasmic reticulum membrane | - | ODQ70106.1 or ODQ75508.1 | -
diacylglycerol acyltransferase (1-18:0, 2-18:3, 3-18:0), endoplasmic reticulum membrane | diglyceride (1-18:0, 2-18:3) + stearoyl-CoA => triglyceride (1-18:0, 2-18:3, 3-18:0) + CoA | endoplasmic reticulum membrane | - | ODQ70106.1 or ODQ75508.1 | -
dihydroxyacetone phosphate acyltransferase (18:0), endoplasmic reticulum membrane | stearoyl-CoA + dihydroxyacetone phosphate => CoA + acylglycerone phosphate (18:0) | endoplasmic reticulum membrane | - | ODQ74991.1 | -
acyl dhap reductase (18:0), endoplasmic reticulum membrane | H+ + NADPH + acylglycerone phosphate (18:0) => NADP(+) + 1-acyl-sn-glycerol 3-phosphate (18:0) | endoplasmic reticulum membrane | - | ODQ72282.1 | -
1-acyl-sn-glycerol-3-phosphate acyltransferase (1-18:0, 2-18:1), endoplasmic reticulum membrane | oleoyl-CoA + 1-acyl-sn-glycerol 3-phosphate (18:0) => CoA + phosphatidate (1-18:0, 2-18:1) | endoplasmic reticulum membrane | - | ODQ69760.1 or ODQ75695.1 | -
CDP-diacylglycerol synthase (1-18:0, 2-18:1), endoplasmic reticulum membrane | H+ + phosphatidate (1-18:0, 2-18:1) + CTP <=> diphosphate + CDP-diacylglycerol (1-18:0, 2-18:1) | endoplasmic reticulum membrane | - | ODQ69519.1 | -
PI synthase (1-18:0, 2-18:1), endoplasmic reticulum membrane | CDP-diacylglycerol (1-18:0, 2-18:1) + myo-inositol => H+ + CMP + 1-phosphatidyl-1D-myo-inositol (1-18:0, 2-18:1) | endoplasmic reticulum membrane | - | ODQ70685.1 | -
PS synthase (1-18:0, 2-18:1), endoplasmic reticulum membrane | CDP-diacylglycerol (1-18:0, 2-18:1) + L-serine => H+ + CMP + phosphatidyl-L-serine (1-18:0, 2-18:1) | endoplasmic reticulum membrane | - | ODQ70117.1 | -
PA phosphatase (1-18:0, 2-18:1), endoplasmic reticulum membrane | H2O + phosphatidate (1-18:0, 2-18:1) => phosphate + diglyceride (1-18:0, 2-18:1) | endoplasmic reticulum membrane | - | ODQ71343.1 | -
cholinephosphotransferase (1-18:0, 2-18:1), endoplasmic reticulum membrane | diglyceride (1-18:0, 2-18:1) + CDP-choline => H+ + CMP + phosphatidylcholine (1-18:0, 2-18:1) | endoplasmic reticulum membrane | - | ODQ70889.1 | -
PC (1-18:0, 2-18:1) diacylglycerol (1-18:0, 2-18:1) acyltransferase, endoplasmic reticulum membrane | diglyceride (1-18:0, 2-18:1) + phosphatidylcholine (1-18:0, 2-18:1) <=> triglyceride (1-18:0, 2-18:1, 3-18:1) + 1-acylglycerophosphocholine (18:0) | endoplasmic reticulum membrane | - | ODQ73763.1 | -
PE (1-18:0, 2-18:1) diacylglycerol (1-18:0, 2-18:1) acyltransferase, endoplasmic reticulum membrane | diglyceride (1-18:0, 2-18:1) + phosphatidylethanolamine (1-18:0, 2-18:1) <=> triglyceride (1-18:0, 2-18:1, 3-18:1) + 1-acylglycerophosphoethanolamine (18:0) | endoplasmic reticulum membrane | - | ODQ73763.1 | -
PE (1-18:0, 2-18:2) diacylglycerol (1-18:0, 2-18:1) acyltransferase, endoplasmic reticulum membrane | phosphatidylethanolamine (1-18:0, 2-18:2) + diglyceride (1-18:0, 2-18:1) <=> triglyceride (1-18:0, 2-18:1, 3-18:2) + 1-acylglycerophosphoethanolamine (18:0) | endoplasmic reticulum membrane | - | ODQ73763.1 | -
PC (1-18:0, 2-18:2) diacylglycerol (1-18:0, 2-18:1) acyltransferase, endoplasmic reticulum membrane | phosphatidylcholine (1-18:0, 2-18:2) + diglyceride (1-18:0, 2-18:1) <=> triglyceride (1-18:0, 2-18:1, 3-18:2) + 1-acylglycerophosphocholine (18:0) | endoplasmic reticulum membrane | - | ODQ73763.1 | -
PC (1-18:0, 2-18:3) diacylglycerol (1-18:0, 2-18:1) acyltransferase, endoplasmic reticulum membrane | phosphatidylcholine (1-18:0, 2-18:3) + diglyceride (1-18:0, 2-18:1) <=> triglyceride (1-18:0, 2-18:1, 3-18:3) + 1-acylglycerophosphocholine (18:0) | endoplasmic reticulum membrane | - | ODQ73763.1 | -
PE (1-18:0, 2-18:3) diacylglycerol (1-18:0, 2-18:1) acyltransferase, endoplasmic reticulum membrane | phosphatidylethanolamine (1-18:0, 2-18:3) + diglyceride (1-18:0, 2-18:1) <=> triglyceride (1-18:0, 2-18:1, 3-18:3) + 1-acylglycerophosphoethanolamine (18:0) | endoplasmic reticulum membrane | - | ODQ73763.1 | -
PE (1-18:0, 2-18:2) diacylglycerol (1-18:0, 2-18:2) acyltransferase, endoplasmic reticulum membrane | diglyceride (1-18:0, 2-18:2) + phosphatidylethanolamine (1-18:0, 2-18:2) <=> triglyceride (1-18:0, 2-18:2, 3-18:2) + 1-acylglycerophosphoethanolamine (18:0) | endoplasmic reticulum membrane | - | ODQ73763.1 | -
PC (1-18:0, 2-18:2) diacylglycerol (1-18:0, 2-18:2) acyltransferase, endoplasmic reticulum membrane | diglyceride (1-18:0, 2-18:2) + phosphatidylcholine (1-18:0, 2-18:2) <=> triglyceride (1-18:0, 2-18:2, 3-18:2) + 1-acylglycerophosphocholine (18:0) | endoplasmic reticulum membrane | - | ODQ73763.1 | -
PC (1-18:0, 2-18:3) diacylglycerol (1-18:0, 2-18:2) acyltransferase, endoplasmic reticulum membrane | diglyceride (1-18:0, 2-18:2) + phosphatidylcholine (1-18:0, 2-18:3) <=> triglyceride (1-18:0, 2-18:2, 3-18:3) + 1-acylglycerophosphocholine (18:0) | endoplasmic reticulum membrane | - | ODQ73763.1 | -
PE (1-18:0, 2-18:3) diacylglycerol (1-18:0, 2-18:2) acyltransferase, endoplasmic reticulum membrane | diglyceride (1-18:0, 2-18:2) + phosphatidylethanolamine (1-18:0, 2-18:3) <=> triglyceride (1-18:0, 2-18:2, 3-18:3) + 1-acylglycerophosphoethanolamine (18:0) | endoplasmic reticulum membrane | - | ODQ73763.1 | -
PE (1-18:0, 2-18:3) diacylglycerol (1-18:0, 2-18:3) acyltransferase, endoplasmic reticulum membrane | diglyceride (1-18:0, 2-18:3) + phosphatidylethanolamine (1-18:0, 2-18:3) <=> triglyceride (1-18:0, 2-18:3, 3-18:3) + 1-acylglycerophosphoethanolamine (18:0) | endoplasmic reticulum membrane | - | ODQ73763.1 | -